Cardiolipin Biosynthesis CL(16:0/16:0/16:0/18:4(6Z,9Z,12Z,15Z)) (SMP0205874)

Organism: Homo sapiens
Category: Metabolic

Summary
Cardiolipin (CL) is an important component of the inner mitochondrial membrane where it constitutes about 20% of the total lipid composition. It is essential for the optimal function of numerous enzymes that are involved in mitochondrial energy metabolism (Wikipedia). Cardiolipin biosynthesis occurs mainly in the mitochondria, but there also exists an alternative synthesis route for CDP-diacylglycerol that takes place in the endoplasmic reticulum. This second route may supplement this pathway. All membrane-localized enzymes are coloured dark green in the image. First, dihydroxyacetone phosphate (or glycerone phosphate) from glycolysis is used by the cytosolic enzyme glycerol-3-phosphate dehydrogenase [NAD(+)] to synthesize sn-glycerol 3-phosphate. Second, the mitochondrial outer membrane enzyme glycerol-3-phosphate acyltransferase esterifies an acyl-group to the sn-1 position of sn-glycerol 3-phosphate to form 1-acyl-sn-glycerol 3-phosphate (lysophosphatidic acid or LPA). Third, the enzyme 1-acyl-sn-glycerol-3-phosphate acyltransferase converts LPA into phosphatidic acid (PA or 1,2-diacyl-sn-glycerol 3-phosphate) by esterifying an acyl-group to the sn-2 position of the glycerol backbone. PA is then transferred to the inner mitochondrial membrane to continue cardiolipin synthesis. Fourth, magnesium-dependent phosphatidate cytidylyltransferase catalyzes the conversion of PA into CDP-diacylglycerol. Fifth, CDP-diacylglycerol--glycerol-3-phosphate 3-phosphatidyltransferase synthesizes phosphatidylglycerophosphate (PGP). Sixth, phosphatidylglycerophosphatase and protein-tyrosine phosphatase dephosphorylates PGP to form phosphatidylglycerol (PG). Last, cardiolipin synthase catalyzes the synthesis of cardiolipin by transferring a phosphatidyl group from a second CDP-diacylglycerol to PG. It requires a divalent metal cation cofactor.

Reactions among these elements
1. Dihydroxyacetone phosphate + NADH => Glycerol 3-phosphate + NAD; enzyme: Glycerol-3-phosphate dehydrogenase [NAD(+)], cytoplasmic (GPD1)
2. LysoPA(16:0/0:0) => PA(16:0/16:0); enzyme: Phosphatidate cytidylyltransferase 2
3. Cytidine triphosphate + PA(16:0/16:0) => Pyrophosphate + CDP-DG(16:0/16:0); enzyme: Phosphatidate cytidylyltransferase 2 (CDS2)
4. CDP-DG(16:0/16:0) => PGP(16:0/16:0); enzyme: CDP-diacylglycerol--glycerol-3-phosphate 3-phosphatidyltransferase, mitochondrial (PGS1)
5. PGP(16:0/16:0) => PG(16:0/16:0); enzyme: Phosphatidylglycerophosphatase and protein-tyrosine phosphatase 1 (PTPMT1)
6. PGP(16:0/16:0) + Water => PG(16:0/16:0) + Phosphate; enzyme: Phosphatidylglycerophosphatase and protein-tyrosine phosphatase 1 (PTPMT1)
7. CDP-DG(16:0/16:0) + Glycerol 3-phosphate => PGP(16:0/16:0) + Cytidine monophosphate; enzyme: CDP-diacylglycerol--glycerol-3-phosphate 3-phosphatidyltransferase, mitochondrial (PGS1)

Proteins
Glycerol-3-phosphate dehydrogenase [NAD(+)], cytoplasmic (GPD1, P21695); 1-Acyl-sn-glycerol-3-phosphate acyltransferase epsilon (AGPAT5, Q9NUQ2); Phosphatidate cytidylyltransferase 2 (CDS2, O95674); CDP-diacylglycerol--glycerol-3-phosphate 3-phosphatidyltransferase, mitochondrial (PGS1, Q32NB8); Phosphatidylglycerophosphatase and protein-tyrosine phosphatase 1 (PTPMT1, Q8WUK0); Cardiolipin synthase (CRLS1, Q9UJA2); Glycerol-3-phosphate acyltransferase

Genes in the diagram
GPAM

Metabolites
CDP-DG(16:0/16:0); Coenzyme A; Cytidine monophosphate; Cytidine triphosphate; Dihydroxyacetone phosphate; Glycerol 3-phosphate; Hydrogen Ion; LysoPA(16:0/0:0); NAD; NADH; PA(16:0/16:0); PG(16:0/16:0); PGP(16:0/16:0); Phosphate; Pyrophosphate; Water

References
PMID 16678169, PMID 21173190, PMID 22409430, PMID 18238778, PMID 24549054, PMID 7772607, PMID 14702039, PMID 17974005